Pyruvate metabolism in Alistipes finegoldii
Subsystem of 214856.0 (lanl/friendlyNets), a genome-scale metabolic model of Alistipes finegoldii. It holds 6 reactions and 5 genes.
The model file names no subsystems; reactions are grouped by the subsystem or pathway that their identifiers have in BiGG, VMH, KEGG or MetaCyc, so a group may be only a fragment of its pathway.

reaction | equation | compartment | EC | gene rule | PMID
rxn00500_c0: (R)-Lactate:NAD+ oxidoreductase | NAD + D-Lactate ⇌ NADH + Pyruvate + H+ | cytosol | 1.1.1.28 | BDF65965.1 | -
rxn00151_c0: ATP:pyruvate,phosphate phosphotransferase | ATP + Phosphate + Pyruvate → PPi + AMP + Phosphoenolpyruvate + 2 H+ | cytosol | 2.7.9.1 | BDF65242.1 | -
rxn00161_c0: (S)-Malate:NADP+ oxidoreductase(oxaloacetate-decarboxylating) | NADP + L-Malate → NADPH + CO2 + Pyruvate | cytosol | 1.1.1.40 | BDF62854.1 | -
rxn00157_c0: Acetyl-CoA:formate C-acetyltransferase | Acetyl-CoA + Formate → CoA + Pyruvate | cytosol | 2.3.1.54 | BDF64299.1 | -
rxn01834_c0: (R)-S-Lactoylglutathione methylglyoxal-lyase (isomerizing) | (R)-S-Lactoylglutathione ⇌ GSH + 2-Oxopropanal | cytosol | 4.4.1.5 | BDF63450.1 | -
rxn00252_c0: diphosphate:oxaloacetate carboxy-lyase (transphosphorylating;phosphoenolpyruvate-forming) | PPi + Oxaloacetate → Phosphate + CO2 + Phosphoenolpyruvate | cytosol | 4.1.1.38 | - | -

Genes: BDF65965.1, BDF65242.1, BDF62854.1, BDF64299.1, BDF63450.1